Pathway: Chloroalkane and chloroalkene degradation - Mycobacterium tuberculosis H37Ra
KEGG pathway mra00625
Organism: Mycobacterium tuberculosis H37Ra (Prokaryotes > Bacteria > Actinomycetota > Mycobacterium)
Derived from the reference map by orthology, which does not show that the pathway is active here.
Class: Metabolism > Xenobiotics biodegradation and metabolism

[Reactions]
1,2-Dichloroethane => 2-Chloroethanol. 1,2-Dichloroethane + H2O <=> 2-Chloroethanol + Hydrochloric acid (R05284, EC 3.8.1.5). Catalysed by haloalkane dehalogenase: MRA_1844, MRA_2313, dhaA (MRA_2608).
Chloroacetaldehyde => Chloroacetic acid. Chloroacetaldehyde + NAD+ + H2O <=> Chloroacetic acid + NADH + H+ (R05286, EC 1.2.1.3). Catalysed by aldehyde dehydrogenase (NAD+): MRA_0154, MRA_0231, aldA (MRA_0777).
trans-1,3-Dichloropropene => trans-3-Chloro-2-propene-1-ol. trans-1,3-Dichloropropene + H2O <=> trans-3-Chloro-2-propene-1-ol + Hydrochloric acid (R05367, EC 3.8.1.5). Catalysed by haloalkane dehalogenase: MRA_1844, MRA_2313, dhaA.
trans-3-Chloro-2-propene-1-ol => trans-3-Chloroallyl aldehyde. trans-3-Chloro-2-propene-1-ol + NAD+ <=> trans-3-Chloroallyl aldehyde + NADH + H+ (R05233, EC 1.1.1.1). Catalysed by alcohol dehydrogenase: adh (MRA_1542); S-(hydroxymethyl)glutathione dehydrogenase / alcohol dehydrogenase: adhB (MRA_0771); alcohol dehydrogenase, propanol-preferring: adhA (MRA_1873).
trans-3-Chloroallyl aldehyde => trans-3-Chloroacrylic acid. trans-3-Chloroallyl aldehyde + H2O <=> trans-3-Chloroacrylic acid + 2 H+ (R05237, EC 1.2.1.3). Catalysed by aldehyde dehydrogenase (NAD+): MRA_0154, MRA_0231, aldA.
cis-1,3-Dichloropropene => cis-3-Chloro-2-propene-1-ol. cis-1,3-Dichloropropene + H2O <=> cis-3-Chloro-2-propene-1-ol + Hydrochloric acid (R05368, EC 3.8.1.5). Catalysed by haloalkane dehalogenase: MRA_1844, MRA_2313, dhaA.
cis-3-Chloro-2-propene-1-ol => cis-3-Chloroallyl aldehyde. cis-3-Chloro-2-propene-1-ol + NAD+ <=> cis-3-Chloroallyl aldehyde + NADH + H+ (R05234, EC 1.1.1.1). Catalysed by alcohol dehydrogenase: adh; S-(hydroxymethyl)glutathione dehydrogenase / alcohol dehydrogenase: adhB; alcohol dehydrogenase, propanol-preferring: adhA.
cis-3-Chloroallyl aldehyde => cis-3-Chloroacrylic acid. cis-3-Chloroallyl aldehyde + H2O <=> cis-3-Chloroacrylic acid + 2 H+ (R05238, EC 1.2.1.3). Catalysed by aldehyde dehydrogenase (NAD+): MRA_0154, MRA_0231, aldA.
